# Arginine and proline metabolism - Streptococcus dysgalactiae subsp. equisimilis GGS_124
KEGG pathway sds00330
Organism: Streptococcus dysgalactiae subsp. equisimilis GGS_124 (Prokaryotes > Bacteria > Bacilli > Streptococcus)
Derived from the reference map by orthology, which does not show that the pathway is active here.
Class: Metabolism > Amino acid metabolism

Proline biosynthesis, glutamate => proline (module M00015, complete in this genome):
1) L-Glutamate => L-Glutamyl 5-phosphate. ATP + L-Glutamate <=> ADP + L-Glutamyl 5-phosphate (R00239, EC 2.7.2.11). Catalysed by glutamate 5-kinase: SDEG_1731.
2) L-Glutamyl 5-phosphate => L-Glutamate 5-semialdehyde. L-Glutamate 5-semialdehyde + Orthophosphate + NADP+ <=> L-Glutamyl 5-phosphate + NADPH + H+ (R03313, EC 1.2.1.41). Catalysed by glutamate-5-semialdehyde dehydrogenase: proA (SDEG_1730).
3) L-Glutamate 5-semialdehyde <=> (S)-1-Pyrroline-5-carboxylate. L-Glutamate 5-semialdehyde <=> (S)-1-Pyrroline-5-carboxylate + H2O (R03314). Non-enzymatic.
4) (S)-1-Pyrroline-5-carboxylate <=> L-Proline. L-Proline + NADP+ <=> (S)-1-Pyrroline-5-carboxylate + NADPH + H+ (R01251, EC 1.5.1.2). Catalysed by pyrroline-5-carboxylate reductase: proC (SDEG_0146).

Further reactions:
(S)-1-Pyrroline-5-carboxylate <=> L-Proline. L-Proline + NAD+ <=> (S)-1-Pyrroline-5-carboxylate + NADH + H+ (R01248, EC 1.5.1.2). Catalysed by pyrroline-5-carboxylate reductase: proC.
4-Guanidinobutanamide => 4-Guanidinobutanoate. 4-Guanidinobutanamide + H2O <=> 4-Guanidinobutanoate + Ammonia (R03180, EC 3.5.1.4). Catalysed by amidase: amiC (SDEG_1180).
L-1-Pyrroline-3-hydroxy-5-carboxylate => Hydroxyproline. Hydroxyproline + NAD+ <=> L-1-Pyrroline-3-hydroxy-5-carboxylate + NADH + H+ (R03291, EC 1.5.1.2). Catalysed by pyrroline-5-carboxylate reductase: proC.
L-1-Pyrroline-3-hydroxy-5-carboxylate => Hydroxyproline. Hydroxyproline + NADP+ <=> L-1-Pyrroline-3-hydroxy-5-carboxylate + NADPH + H+ (R03293, EC 1.5.1.2). Catalysed by pyrroline-5-carboxylate reductase: proC.

Modules complete in this genome:
Proline biosynthesis, glutamate => proline (M00015)
